Pathway: Glycerolipid metabolism - Serratia sp. Tan611
KEGG pathway sert00561
Organism: Serratia sp. Tan611 (Prokaryotes > Bacteria > Enterobacteria > Serratia)
The steps and any description are KEGG's general ones. This genome's genes are matched to them by orthology.
Only part of this genome's gene assignments is listed here.
Class: Metabolism > Lipid metabolism

Reactions
* sn-Glycerol 3-phosphate => 1-Acyl-sn-glycerol 3-phosphate. sn-Glycerol 3-phosphate + Acyl-CoA <=> 1-Acyl-sn-glycerol 3-phosphate + CoA (R00851, EC 2.3.1.15). Catalysed by glycerol-3-phosphate O-acyltransferase: plsB (TAN611_4394).
* Glycerol => sn-Glycerol 3-phosphate. ATP + Glycerol <=> ADP + sn-Glycerol 3-phosphate (R00847, EC 2.7.1.30). Catalysed by glycerol kinase: aplK (TAN611_4048), glpK (TAN611_4670).
* Acyl phosphate + sn-Glycerol 3-phosphate => 1-Acyl-sn-glycerol 3-phosphate. Acyl phosphate + sn-Glycerol 3-phosphate <=> 1-Acyl-sn-glycerol 3-phosphate + Orthophosphate (R12241, EC 2.3.1.275). Catalysed by acyl phosphate:glycerol-3-phosphate acyltransferase: plsY (TAN611_4204).
* 1,2-Diacyl-sn-glycerol => Phosphatidate. ATP + 1,2-Diacyl-sn-glycerol <=> ADP + Phosphatidate (R02240, EC 2.7.1.107). Catalysed by diacylglycerol kinase (ATP): dgkA (TAN611_4393).
* Digalactosyl-diacylglycerol => 1,2-Diacyl-3-beta-D-galactosyl-sn-glycerol. Digalactosyl-diacylglycerol + H2O <=> 1,2-Diacyl-3-beta-D-galactosyl-sn-glycerol + D-Galactose (R04470, EC 3.2.1.22). Catalysed by alpha-galactosidase: melA (TAN611_0722).
* Glycerone => Glycerone phosphate. Phosphoenolpyruvate + Glycerone <=> Pyruvate + Glycerone phosphate (R01012, EC 2.7.1.121). Catalysed by phosphoenolpyruvate---glycerone phosphotransferase subunit DhaK: dhaK (TAN611_3455), dhaK (TAN611_4188); phosphoenolpyruvate---glycerone phosphotransferase subunit DhaL: TAN611_3454; phosphoenolpyruvate---glycerone phosphotransferase subunit DhaM: dhaH (TAN611_4186).
* D-Glycerate => 2-Phospho-D-glycerate. D-Glycerate + ATP <=> 2-Phospho-D-glycerate + ADP (R08572, EC 2.7.1.165). Catalysed by glycerate 2-kinase: garK (TAN611_0815), garK (TAN611_1134).
* Glycerol <=> D-Glyceraldehyde. Glycerol + NADP+ <=> D-Glyceraldehyde + NADPH + H+ (R01041, EC 1.1.1.2). Catalysed by alcohol dehydrogenase (NADP+): yahK (TAN611_2437), yahK (TAN611_4371).
* Acyl-[acyl-carrier protein] => Acyl phosphate. Acyl-[acyl-carrier protein] + Orthophosphate <=> Acyl phosphate + Acyl-carrier protein (R12240, EC 2.3.1.274). Catalysed by phosphate acyltransferase: plsX (TAN611_1983).
